One subsystem of filtered-Reactions.tbl (DriesClose/Validation-PaRMMoSaHN), a genome-scale metabolic model of an organism or community that the file does not name: 3 reactions and 5 genes.

1. (S)-Malate:NADP+ oxidoreductase(oxaloacetate-decarboxylating), EC 1.1.1.40
   NADP + L-Malate => CO2 + Pyruvate + NADPH  (cytosol)
   Genes: NOEMGP_00400

2. ATP:pyruvate,phosphate phosphotransferase, EC 2.7.9.1
   Pyruvate + ATP + Phosphate => 2 H+ + AMP + PPi + Phosphoenolpyruvate  (cytosol)
   Genes: NOEMGP_21845

3. oxaloacetate carboxy-lyase (pyruvate-forming), EC 1.1.1.40
   H+ + Oxaloacetate => CO2 + Pyruvate  (cytosol)
   Genes: NOEMGP_03755 or NOEMGP_09870 or NOEMGP_18310 or NOEMGP_00400

Genes: NOEMGP_21845, NOEMGP_00400, NOEMGP_03755, NOEMGP_09870, NOEMGP_18310

Subsystem: C4 photosynthetic carbon assimilation cycle, NADP-ME type